Lipopolysaccharide Biosynthesis / Recycling in Leuconostoc pseudomesenteroides PS12
Subsystem of EMBL GEMs Leuconostoc pseudomesenteroides PS12, a genome-scale metabolic model of Leuconostoc pseudomesenteroides PS12. It holds 14 reactions and 2 genes.
The model file names no subsystems; reactions are grouped by the subsystem or pathway that their identifiers have in BiGG, VMH, KEGG or MetaCyc, so a group may be only a fragment of its pathway.

reaction | equation | compartment | EC | gene rule | PMID
3-deoxy -D-manno-octulosonic -acid 8-phosphate synthase | D-Arabinose 5-phosphate + H2O + Phosphoenolpyruvate → 3-Deoxy-D-manno-octulosonate 8-phosphate + Phosphate | cytosol | 2.5.1.55 | WP_004913534.1 | -
3-deoxy-manno-octulosonate-8-phosphatase | H2O + 3-Deoxy-D-manno-octulosonate 8-phosphate → 3-Deoxy-D-manno-2-octulosonate + Phosphate | cytosol | 3.1.3.45 | - | -
UDP-N-acetylglucosamine acyltransferase | (R)-3-Hydroxytetradecanoyl-[acyl-carrier protein] + UDP-N-acetyl-D-glucosamine ⇌ Acyl carrier protein + UDP-3-O-(3-hydroxytetradecanoyl)-N-acetylglucosamine | cytosol | 2.3.1.129 | - | -
UDP-3-O-acetylglucosamine deacetylase | H2O + UDP-3-O-(3-hydroxytetradecanoyl)-N-acetylglucosamine → Acetate + UDP-3-O-(3-hydroxytetradecanoyl)-D-glucosamine | cytosol | 3.5.1.108 | - | -
UDP-3-O-(3-hydroxymyristoyl)glucosamine acyltransferase | (R)-3-Hydroxytetradecanoyl-[acyl-carrier protein] + UDP-3-O-(3-hydroxytetradecanoyl)-D-glucosamine → Acyl carrier protein + H+ + UDP-2,3-bis(3-hydroxytetradecanoyl)glucosamine | cytosol | 2.3.1.191 | - | -
Lipid A disaccaride synthase | 2,3-Bis(3-hydroxytetradecanoyl)-beta-D-glucosaminyl 1-phosphate + UDP-2,3-bis(3-hydroxytetradecanoyl)glucosamine → H+ + Lipid A Disaccharide + UDP | cytosol | 2.4.1.182 | - | -
Tetraacyldisaccharide 4'kinase | ATP + Lipid A Disaccharide → ADP + H+ + 2,3,2'3'-Tetrakis(beta-hydroxymyristoyl)-D-glucosaminyl-1,6-beta-D-glucosamine 1,4'-bisphosphate | cytosol | 2.7.1.130 | - | -
3-deoxy-D-manno-octulosonic acid transferase | CMP-3-deoxy-D-manno-octulosonate + 2,3,2'3'-Tetrakis(beta-hydroxymyristoyl)-D-glucosaminyl-1,6-beta-D-glucosamine 1,4'-bisphosphate → CMP + H+ + KDO-lipid IV(A) | cytosol | 2.4.99.12 | - | -
3-deoxy-D-manno-octulosonic acid transferase | CMP-3-deoxy-D-manno-octulosonate + KDO-lipid IV(A) → CMP + H+ + KDO(2)-lipid IV(A) | cytosol | 2.4.99.13 | - | -
Endotoxin Synthesis (palmitoleoyl ACP) | Cis-hexadec-9-enoyl-[acyl-carrier protein] (n-C16:1) + KDO(2)-lipid IV(A) → Acyl carrier protein + KDO(2)-lipid IV(A) with palmitoleoyl | cytosol | - | - | -
Endotoxin Synthesis (myristoyl transferase) | KDO(2)-lipid IV(A) with palmitoleoyl + Myristoyl-ACP (n-C14:0ACP) → Acyl carrier protein + Cold adapted KDO(2)-lipid (A) | cytosol | - | - | -
Lipid (cold) A transport via ABC system (periplasm) | ATP [cytosol] + H2O [cytosol] + Cold adapted KDO(2)-lipid (A) [cytosol] → ADP [cytosol] + H+ [cytosol] + Phosphate [cytosol] + Cold adapted KDO(2)-lipid (A) [periplasm] | several | - | WP_004911585.1 | -
Cold lipid A transport via vector (periplasm to extracellular) | Cold adapted KDO(2)-lipid (A) [periplasm] → Cold adapted KDO(2)-lipid (A) [extracellular space] | several | - | - | -
UDP-sugar hydrolase | H2O + UDP-2,3-bis(3-hydroxytetradecanoyl)glucosamine → 2 H+ + 2,3-Bis(3-hydroxytetradecanoyl)-beta-D-glucosaminyl 1-phosphate + UMP | cytosol | 3.6.1.54 | - | -

Genes: WP_004913534.1, WP_004911585.1